A KEGG organism pathway
Organism: Arthrobacter sp. Hiyo8 (Prokaryotes > Bacteria > Actinomycetota > Arthrobacter)
Derived from the reference map by orthology, which does not show that the pathway is active here.

Reaction sequence 1 (genes listed for only part of it):
(1) Chorismate <=> Isochorismate (R01717, EC 5.4.4.2). Catalysed by menaquinone-specific isochorismate synthase: AHiyo8_47770.
(2) Isochorismate => 2-Succinyl-5-enolpyruvyl-6-hydroxy-3-cyclohexene-1-carboxylate. Reaction R08165. No gene is listed for this step.
(3) 2-Succinyl-5-enolpyruvyl-6-hydroxy-3-cyclohexene-1-carboxylate => (1R,6R)-6-Hydroxy-2-succinylcyclohexa-2,4-diene-1-carboxylate. Reaction R08166. No gene is listed for this step.
(4) (1R,6R)-6-Hydroxy-2-succinylcyclohexa-2,4-diene-1-carboxylate => 2-Succinylbenzoate. 2-Succinylbenzoate + H2O <=> (1R,6R)-6-Hydroxy-2-succinylcyclohexa-2,4-diene-1-carboxylate (R04031, EC 4.2.1.113). Catalysed by o-succinylbenzoate synthase: AHiyo8_47660.
(5) 2-Succinylbenzoate => 2-Succinylbenzoyl-CoA. ATP + 2-Succinylbenzoate + CoA <=> AMP + Diphosphate + 2-Succinylbenzoyl-CoA (R04030, EC 6.2.1.26). Catalysed by o-succinylbenzoate---CoA ligase: AHiyo8_45200.
(6) 2-Succinylbenzoyl-CoA <=> 1,4-Dihydroxy-2-naphthoyl-CoA. 2-Succinylbenzoyl-CoA <=> 1,4-Dihydroxy-2-naphthoyl-CoA + H2O (R07263, EC 4.1.3.36). Catalysed by naphthoate synthase: AHiyo8_45210, AHiyo8_45220.
(7) 1,4-Dihydroxy-2-naphthoyl-CoA => 1,4-Dihydroxy-2-naphthoate. Reaction R07262. No gene is listed for this step.
(8) 1,4-Dihydroxy-2-naphthoate + all-trans-Polyprenyl diphosphate => Demethylmenaquinol. all-trans-Polyprenyl diphosphate + 1,4-Dihydroxy-2-naphthoate <=> Demethylmenaquinol + Diphosphate + CO2 (R10757, EC 2.5.1.74). Catalysed by 1,4-dihydroxy-2-naphthoate polyprenyltransferase: AHiyo8_45190.
(9) Demethylmenaquinol => Menaquinol. Demethylmenaquinol + S-Adenosyl-L-methionine <=> Menaquinol + S-Adenosyl-L-homocysteine (R09736, EC 2.1.1.163). Catalysed by demethylmenaquinone methyltransferase / 2-methoxy-6-polyprenyl-1,4-benzoquinol methylase: AHiyo8_47780.

Further reactions:
* 2-Methoxy-6-all-trans-polyprenyl-1,4-benzoquinol => 5-Methoxy-2-methyl-3-(all-trans-polyprenyl)benzene-1,4-diol. S-Adenosyl-L-methionine + 2-Methoxy-6-all-trans-polyprenyl-1,4-benzoquinol <=> S-Adenosyl-L-homocysteine + 5-Methoxy-2-methyl-3-(all-trans-polyprenyl)benzene-1,4-diol (R09737, EC 2.1.1.201). Catalysed by demethylmenaquinone methyltransferase / 2-methoxy-6-polyprenyl-1,4-benzoquinol methylase: AHiyo8_47780.
* 2-Polyprenyl-6-methoxy-1,4-benzoquinone + S-Adenosyl-L-methionine <=> 2-Polyprenyl-3-methyl-6-methoxy-1,4-benzoquinone + S-Adenosyl-L-homocysteine (R08774). Catalysed by demethylmenaquinone methyltransferase / 2-methoxy-6-polyprenyl-1,4-benzoquinol methylase: AHiyo8_47780.

This pathway is Ubiquinone and other terpenoid-quinone biosynthesis - Arthrobacter sp. Hiyo8.
KEGG pathway arh00130
Class: Metabolism > Metabolism of cofactors and vitamins
